A KEGG organism pathway
Organism: Bacillus thuringiensis HD1011 (Prokaryotes > Bacteria > Bacilli > Bacillus)
The steps and any description are KEGG's general ones. This genome's genes are matched to them by orthology.

## Reactions
  Chorismate <=> Isochorismate (R01717, EC 5.4.4.2). Catalysed by isochorismate synthase: dhbC (BF38_3554); menaquinone-specific isochorismate synthase: BF38_612.
  Isochorismate => (2S,3S)-2,3-Dihydro-2,3-dihydroxybenzoate. Isochorismate + H2O <=> (2S,3S)-2,3-Dihydro-2,3-dihydroxybenzoate + Pyruvate (R03037, EC 3.3.2.1). Catalysed by bifunctional isochorismate lyase / aryl carrier protein: dhbB (BF38_3556).
  (2S,3S)-2,3-Dihydro-2,3-dihydroxybenzoate => 2,3-Dihydroxybenzoate. (2S,3S)-2,3-Dihydro-2,3-dihydroxybenzoate + NAD+ <=> 2,3-Dihydroxybenzoate + NADH + H+ (R01505, EC 1.3.1.28). Catalysed by 2,3-dihydro-2,3-dihydroxybenzoate dehydrogenase: BF38_3553.
  2,3-Dihydroxybenzoate => Enterochelin. 6 ATP + 3 2,3-Dihydroxybenzoate + 3 L-Serine <=> Enterochelin + 6 AMP + 6 Diphosphate (R07644, EC 6.3.2.14). Catalysed by bifunctional isochorismate lyase / aryl carrier protein: dhbB; 2,3-dihydroxybenzoate---[aryl-carrier protein] ligase: BF38_3555.

## Other genes on the map
  dltA (BF38_3557): D-alanine--poly(phosphoribitol) ligase, subunit 1 [K04780; EC 6.2.1.66]

Name of this pathway: Biosynthesis of siderophore group nonribosomal peptides - Bacillus thuringiensis HD1011
KEGG pathway btw01053
Class: Metabolism > Metabolism of terpenoids and polyketides
